Pathway: Lipopolysaccharide biosynthesis - Polynucleobacter sp. TUM22923
KEGG pathway polt00540
Organism: Polynucleobacter sp. TUM22923 (Prokaryotes > Bacteria > Betaproteobacteria > Polynucleobacter)
Genes are placed on KEGG's reference pathway by orthology. The organism may not use every step.
Class: Metabolism > Glycan biosynthesis and metabolism

Lipopolysaccharide (LPS) is the major component of the outer membrane of Gram-negative bacteria consisting of three domains: a hydrophobic anchor called lipid A, a non-repeating core oligosaccharide (OS) and a repetitive glycan polymer called O-antigen or O-polysaccharide (O-PS). The enzymes for the biosynthesis of lipid A are well conserved among Gram-negative bacterial species. The core OS connecting lipid A with O-antigen is divided into inner and outer parts. Five core types, K-12 and R1-R4, are identified in Escherichia coli, with the common inner part composed of Kdo (ketodeoxyoctulosonic acid) and Hep (heptose) residues and the outer part made of various sugar residues. O-antigen is the most variable part used for serotyping of pathogenic Escherichia coli, where about 170 types are known. All three domains are involved in toxicity, pathogenicity, antimicrobial resistance and other activities.

## KDO2-lipid A biosynthesis, Raetz pathway, LpxL-LpxM type (module M00060, partly present)
1) UDP-N-acetyl-alpha-D-glucosamine => UDP-3-O-(3-hydroxytetradecanoyl)-N-acetylglucosamine. (3R)-3-Hydroxytetradecanoyl-[acyl-carrier protein] + UDP-N-acetyl-alpha-D-glucosamine <=> Acyl-carrier protein + UDP-3-O-(3-hydroxytetradecanoyl)-N-acetylglucosamine (R04567, EC 2.3.1.129). Catalysed by UDP-N-acetylglucosamine acyltransferase: lpxA (TUM22923_11110).
2) UDP-3-O-(3-hydroxytetradecanoyl)-N-acetylglucosamine => UDP-3-O-(3-hydroxytetradecanoyl)-D-glucosamine. UDP-3-O-(3-hydroxytetradecanoyl)-N-acetylglucosamine + H2O <=> UDP-3-O-(3-hydroxytetradecanoyl)-D-glucosamine + Acetate (R04587, EC 3.5.1.108). Catalysed by UDP-3-O-[3-hydroxymyristoyl] N-acetylglucosamine deacetylase: lpxC (TUM22923_01710).
3) UDP-3-O-(3-hydroxytetradecanoyl)-D-glucosamine => UDP-2,3-bis(3-hydroxytetradecanoyl)glucosamine. UDP-3-O-(3-hydroxytetradecanoyl)-D-glucosamine + (3R)-3-Hydroxytetradecanoyl-[acyl-carrier protein] <=> UDP-2,3-bis(3-hydroxytetradecanoyl)glucosamine + Acyl-carrier protein (R04550, EC 2.3.1.191). Catalysed by UDP-3-O-[3-hydroxymyristoyl] glucosamine N-acyltransferase: lpxD (TUM22923_11130).
4) UDP-2,3-bis(3-hydroxytetradecanoyl)glucosamine => Lipid X. UDP-2,3-bis(3-hydroxytetradecanoyl)glucosamine + H2O <=> UMP + Lipid X (R04549, EC 3.6.1.54). Catalysed by UDP-2,3-diacylglucosamine hydrolase: lpxH (TUM22923_07540).
5) UDP-2,3-bis(3-hydroxytetradecanoyl)glucosamine + Lipid X => Lipid A disaccharide. UDP-2,3-bis(3-hydroxytetradecanoyl)glucosamine + Lipid X <=> UDP + Lipid A disaccharide (R04606, EC 2.4.1.182). Catalysed by lipid-A-disaccharide synthase: lpxB (TUM22923_11100).
6) Lipid A disaccharide => 2,3,2'3'-Tetrakis(3-hydroxytetradecanoyl)-D-glucosaminyl-1,6-beta-D-glucosamine 1,4'-bisphosphate. ATP + Lipid A disaccharide <=> ADP + 2,3,2'3'-Tetrakis(3-hydroxytetradecanoyl)-D-glucosaminyl-1,6-beta-D-glucosamine 1,4'-bisphosphate (R04657, EC 2.7.1.130). Catalysed by tetraacyldisaccharide 4'-kinase: lpxK (TUM22923_02930).
7) 2,3,2'3'-Tetrakis(3-hydroxytetradecanoyl)-D-glucosaminyl-1,6-beta-D-glucosamine 1,4'-bisphosphate => 3-Deoxy-D-manno-octulosonyl-lipid IV(A). 2,3,2'3'-Tetrakis(3-hydroxytetradecanoyl)-D-glucosaminyl-1,6-beta-D-glucosamine 1,4'-bisphosphate + CMP-3-deoxy-D-manno-octulosonate <=> 3-Deoxy-D-manno-octulosonyl-lipid IV(A) + CMP (R04658, EC 2.4.99.12). Catalysed by 3-deoxy-D-manno-octulosonic-acid transferase: waaA (TUM22923_15270).
8) 3-Deoxy-D-manno-octulosonyl-lipid IV(A) => KDO2-lipid IVA. 3-Deoxy-D-manno-octulosonyl-lipid IV(A) + CMP-3-deoxy-D-manno-octulosonate <=> KDO2-lipid IVA + CMP (R05074, EC 2.4.99.13). Catalysed by 3-deoxy-D-manno-octulosonic-acid transferase: waaA.
9) KDO2-lipid IVA => Lauroyl-KDO2-lipid IV(A). Dodecanoyl-[acyl-carrier protein] + KDO2-lipid IVA <=> Lauroyl-KDO2-lipid IV(A) + Acyl-carrier protein (R05146, EC 2.3.1.241). Catalysed by Kdo2-lipid IVA lauroyltransferase/acyltransferase: TUM22923_17450, TUM22923_17710.
10) Lauroyl-KDO2-lipid IV(A) => KDO2-lipid A. Reaction R05075. No gene is listed for this step.

## Further reactions
* KDO2-lipid A => (S)-2-Hydroxymyristate-modified lipid A. KDO2-lipid A + 2-Oxoglutarate + Oxygen <=> (S)-2-Hydroxymyristate-modified lipid A + Succinate + CO2 (R12210, EC 1.14.11.-). Catalysed by beta-hydroxylase: aspH (TUM22923_17680).
* Octadecanoyl-[acyl-carrier protein] + H. pylori KDO2-lipid IVA <=> Stearoyl-KDO2-lipid IVA + Acyl-carrier protein (R12193, EC 2.3.1.-). Catalysed by Kdo2-lipid IVA lauroyltransferase/acyltransferase: TUM22923_17450, TUM22923_17710.
* 3-Deoxy-D-manno-octulosonyl-lipid IV(A) + CMP-3-deoxy-D-manno-octulosonate <=> Di[3-deoxy-D-manno-octulosonyl]-lipid IV(A) + CMP (R06285, EC 2.4.99.13). Catalysed by 3-deoxy-D-manno-octulosonic-acid transferase: waaA.

## Other genes on the map
* waaC1 (TUM22923_02520): LPS heptosyltransferase-1 [K02841; EC 2.4.99.23]
* TUM22923_03940: lipopolysaccharide heptosyltransferase III [K02849; EC 2.4.99.25]
* waaF (TUM22923_15500): ADP-heptose--LPS heptosyltransferase II [K02843; EC 2.4.99.24]

## Compounds on the reference map, across all species
UDP-N-acetyl-alpha-D-glucosamine; Acyl-carrier protein; 3-Deoxy-D-manno-octulosonate; Octadecanoyl-[acyl-carrier protein]; CMP-3-deoxy-D-manno-octulosonate; UDP-2,3-bis(3-hydroxytetradecanoyl)glucosamine; UDP-3-O-(3-hydroxytetradecanoyl)-N-acetylglucosamine; Lipid X; 2,3,2'3'-Tetrakis(3-hydroxytetradecanoyl)-D-glucosaminyl-1,6-beta-D-glucosamine 1,4'-bisphosphate; Lipid A disaccharide; Dodecanoyl-[acyl-carrier protein]; Tetradecanoyl-[acp]; UDP-3-O-(3-hydroxytetradecanoyl)-D-glucosamine; 3-Deoxy-D-manno-octulosonyl-lipid IV(A); KDO2-lipid IVA; KDO2-lipid A; Lauroyl-KDO2-lipid IV(A); ADP-L-glycero-beta-D-manno-heptose; Undecaprenyl phosphate alpha-L-Ara4N; 4-O-Phospho-alpha-Kdo-(2->6)-lipid IVA; Lipid IIA; alpha-Kdo-(2->4)-alpha-Kdo-(2->6)-[4-P-L-Ara4N]-lipid A; (9Z)-Hexadec-9-enoyl-KDO2-lipid IV(A); KDO2-lipid A 1-diphosphate; PEtN-KDO2-lipid A; KDO2-lipid A 1-(2-aminoethyl diphosphate); KDO2-lipid A 1,4'-bis(2-aminoethyl diphosphate); Lipid IVB; Deacyl-lipid IVB; Deacyl-lipid IVA; H. pylori KDO2-lipid A; Palmitoleoyl-myristoyl-KDO2-lipid A; 3'-O-Deacylated KDO2-lipid A; C16-KDO2-lipid A; 1-Dephospho-KDO2-lipid A; 1-PEtN-KDO2-lipid A; 1-PEtN-KDO-lipid A; 4'-Dephosphorylated 1-PEtN-KDO-lipid A; H. pylori KDO-lipid A; Stearoyl-KDO2-lipid IVA; Lipid IIB; (S)-2-Hydroxymyristate-modified lipid A; H. pylori KDO2-lipid IVA

## Related pathways
* Amino sugar and nucleotide sugar metabolism; Biosynthesis of various nucleotide sugars
